One subsystem of Generic genome-scale metabolic model of Homo sapiens (QuantitativeBiology/ai-hackathon-humangem), a genome-scale metabolic model of Homo sapiens: 155 reactions and 120 genes.

reaction | equation | compartment | EC | gene rule | PMID
glycine N-acyltransferase (N-arachidonoylglycine) | CoA + H+ + N-arachidonoylglycine <-> arachidonoyl-CoA + glycine | mitochondria | 2.3.1.13 | GLYAT or GLYATL2 or GLYATL1 | 10903396, 10079066
L-Kynurenine,NADPH:oxygen oxidoreductase (3-hydroxylating) | 3-hydroxy-L-kynurenine + H2O + NADP+ <-> H+ + kynurenine + NADPH + O2 | cytosol | 1.14.13.9 | KMO | -
kynurenine-oxoglutarate transaminase (AKG) | AKG + kynurenine -> 4-hydroxy-2-quinolinecarboxylic acid + glutamate + H2O | cytosol | 2.6.1.7 | KYAT3 or KYAT1 | 10756023, 10756023
kynurenine-oxoglutarate transaminase (3-hydroxy-L-kynurenine) | 3-hydroxy-L-kynurenine + AKG <-> glutamate + H2O + xanthurenate | cytosol | 2.6.1.7 | AADAT or KYAT3 or KYAT1 | 10559215, 8908429
glutamic-oxaloacetic transaminase 1 like | 3-hydroxykynurenine-O-beta-D-glucoside + AKG <-> glutamate + H2O + xanthurenate-8-O-beta-D-glucoside | cytosol | 2.6.1.- | GOT1L1 | 10409626
L-Phenylalanine:2-oxoglutarate aminotransferase | AKG + phenylalanine <-> glutamate + phenylpyruvate | cytosol | 2.6.1.1, 2.6.1.5, 2.6.1.57 | GOT1 or GOT2 or TAT | -
Phenylpyruvate:oxygen oxidoreductase (hydroxylating,decarboxylating) | O2 + phenylpyruvate -> 2-hydroxyphenylacetate + CO2 | cytosol | 1.13.11.27 | HPD | -
Phenylpyruvate keto-enol-isomerase | phenylpyruvate -> 2-hydroxy-3-phenylpropenoate | cytosol | 5.3.2.1 | MIF | -
oxo-xanthurenate to xanthurenate conversion | H+ + oxo-xanthurenate <-> xanthurenate | cytosol | - | - | 8986443, 8908429
L-Kynurenine hydrolase | H2O + kynurenine -> alanine + anthranilate + H+ | cytosol | 3.7.1.3 | KYNU | 12850267, 2243296, 2732805, 377059, 501446, 6027578, 6466295
kynurenine glucuronidation | 2 H+ + kynurenine + UDP-glucuronate -> 3-hydroxykynurenine-O-beta-D-glucoside + UDP | cytosol | - | - | -
3-hydroxykynurenine-O-beta-D-glucoside reduction | 3-hydroxykynurenine-O-beta-D-glucoside + NADH -> 4-(2-amino-3-hydroxyphenyl)-4-oxobutanoic acid-O-glucoside + NAD+ + NH3 | cytosol | 3.5.4.- | - | 10409626
glutathione transferase (3-hydroxykynurenine-O-beta-D-glucoside) | 3-hydroxykynurenine-O-beta-D-glucoside + GSH <-> glutathionyl-3-hydroxykynurenine glucoside + H2O | cytosol | 2.5.1.18 | MGST1 or GSTO2 or GSTP1 or MGST2 or GSTZ1 or GSTT2B or GSTM1 or GSTM5 or GSTM3 or MGST3 or GSTO1 or HPGDS or GSTM4 or GSTA4 or GSTA3 or GSTA5 or GSTK1 or GSTM2 or GSTA1 or GSTA2 | 10409626
3-Hydroxy-L-kynurenine hydrolase | 3-hydroxy-L-kynurenine + H2O -> 3-hydroxyanthranilate + alanine | cytosol | 3.7.1.3 | KYNU | -
catalase (3-hydroxyanthranilate) | 2 3-hydroxyanthranilate + 4 O2 -> cinnavalininate + 4 H+ + 2 H2O2 + 2 O2- | cytosol | 1.11.1.6 | CAT | -
2-Amino-3-carboxymuconate semialdehyde carboxy-lyase | 2-amino-3-carboxymuconate semialdehyde + H+ -> 2-aminomuconate semialdehyde + CO2 | cytosol | 4.1.1.45 | ACMSD | 12140278
2-aminomuconate semialdehyde to picolinic acid conversion | 2-aminomuconate semialdehyde <-> H+ + H2O + picolinic acid | cytosol | - | - | 9291104
2-Aminomuconate semialdehyde:NAD+ 6-oxidoreductase | 2-aminomuconate semialdehyde + H2O + NAD+ -> 2-aminomuconate + 2 H+ + NADH | cytosol | 1.2.1.32 | - | -
2-aminomuconate reduction | 2-aminomuconate + H2O + NADPH -> 2-oxoadipate + NADP+ + NH3 | cytosol | 1.5.1.- | - | -
glutaryl-CoA:electron-transfer flavoprotein 2,3-oxidoreductase (decarboxylating) | FAD + glutaryl-CoA + H+ -> CO2 + crotonyl-CoA + FADH2 | mitochondria | 1.3.8.6 | GCDH | 3081514
3-hydroxy-L-kynurenine:2-oxoglutarate aminotransferase | 3-hydroxy-L-kynurenine + AKG -> 4-(2-amino-3-hydroxyphenyl)-2,4-dioxobutanoate + glutamate | cytosol | 2.6.1.7 | AADAT or KYAT3 or KYAT1 | 1017797
4-(2-amino-3-hydroxyphenyl)-2,4-dioxobutanoate to xanthurenate conversion | 4-(2-amino-3-hydroxyphenyl)-2,4-dioxobutanoate -> H2O + xanthurenate | cytosol | - | - | 18124509, 6027578
1-(1,2,3,4,5-pentahydroxypent... hydrolysis | 1-(1,2,3,4,5-pentahydroxypent-1-yl)-1,2,3,4-tetrahydro-beta-carboline-3-carboxylate + H2O <-> mannose + tryptophan | cytosol | - | - | 10493906
L-tryptophan:oxygen 2,3-oxidoreductase (decyclizing) | O2 + tryptophan -> L-formylkynurenine | cytosol | 1.13.11.11, 1.13.11.52 | IDO1 or TDO2 or IDO2 | 10564724, 446865, 7514170
arylformamidase (L-formylkynurenine) | H2O + L-formylkynurenine -> formate + H+ + kynurenine | cytosol | 3.5.1.49, 3.5.1.9 | AFMID | -
Formylkynurenine hydrolase | H2O + L-formylkynurenine -> alanine + formylanthranilate + H+ | cytosol | 3.7.1.3 | KYNU | 11354681, 162555, 17334708, 1772066
N-Formylanthranilate amidohydrolase | formylanthranilate + H2O -> anthranilate + formate + H+ | cytosol | 3.5.1.9 | AFMID | 4140137, 4190298
L-tryptophan decarboxy-lyase | H+ + tryptophan -> CO2 + tryptamine | cytosol | 4.1.1.28 | DDC | -
S-Adenosyl-L-methionine:amine N-methyltransferase | SAM + tryptamine -> H+ + N-methyltryptamine + SAH | cytosol | 2.1.1.49 | INMT | -
Pictet-Spengler condensation of tryptamine with formaldehyde | formaldehyde + tryptamine -> 1,2,3,4-tetrahydro-beta-carboline + H2O | cytosol | - | - | 8891913
Tryptamine:oxygen oxidoreductase(deaminating) | H2O + O2 + tryptamine -> H+ + H2O2 + indole-3-acetaldehyde + NH3 | cytosol | 1.4.3.4, 1.4.3.22 | AOC1 or MAOB or MAOA | -
Indole-3-acetaldehyde:NAD+ oxidoreductase | H2O + indole-3-acetaldehyde + NAD+ -> 2 H+ + indoleacetate + NADH | cytosol | 1.2.1.3 | ALDH3A2 or ALDH2 or ALDH1B1 or ALDH9A1 or ALDH7A1 | -
S-adenosyl-L-methionine:(indol-3-yl)acetate O-methyltransferase | indoleacetate + SAM -> methyl-indole-3-acetate + SAH | cytosol | 2.1.1.6 | COMT or LRRC51 | 8527006
beta-carboline hydrolysis | beta-carboline + 2 H2O <-> tryptophan | cytosol | - | - | -
5-hydroxy-L-tryptophan:oxygen 2,3-dioxygenase (indole-decyclizing) | 5-hydroxy-L-tryptophan + O2 -> 5-hydroxy-N-formylkynurenine | cytosol | 1.13.11.52 | IDO1 or IDO2 | -
Aryl-formylamine amidohydrolase | 5-hydroxy-N-formylkynurenine + H2O -> 5-hydroxykynurenine + formate + H+ | cytosol | 3.5.1.9 | AFMID | -
5-Hydroxykynurenamine decarboxy-lyase | 5-hydroxykynurenine + H+ -> 5-hydroxykynurenamine + CO2 | cytosol | 4.1.1.28 | DDC | -
5-Hydroxykynurenamine:oxygen oxidoreductase(deaminating)(flavin-containing) | 5-hydroxykynurenamine + O2 -> 4,6-dihydroxyquinoline + H+ + H2O2 + NH3 | cytosol | 1.4.3.4 | MAOB or MAOA | -
salsolinol hydrolysis | H2O + salsolinol <-> acetaldehyde + dopamine | cytosol | - | - | 8891913, 10556560, 8891913, 10556560, 8891913, 10556560
3-methoxytyramine to N-methylsalsolinol conversion | 3-methoxytyramine + acetaldehyde <-> H2O + N-methylsalsolinol | cytosol | - | - | 8891913, 10556560, 8891913, 8891913, 10556560, 10556560
salsolinol-1-carboxylate hydrolysis | H2O + salsolinol-1-carboxylate <-> dopamine + pyruvate | cytosol | - | - | 10556560, 10556560, 8891914, 8891914, 8891914, 10556560
dopamine,ascorbate:oxygen oxidoreductase (beta-hydroxylating) | ascorbate + dopamine + O2 -> dehydroascorbic acid + H2O + noradrenaline | cytosol | 1.14.17.1 | DBH | -
Pictet-Spengler condensation of noradrenaline with formaldehyde | formaldehyde + noradrenaline -> 4,6,7-trihydroxy-1,2,3,4-tetrahydroisoquinoline + H2O | cytosol | - | - | 8891913
S-Adenosyl-L-methionine:phenylethanolamine N-methyltransferase | noradrenaline + SAM -> adrenaline + H+ + SAH | cytosol | 2.1.1.28 | PNMT | -
Pictet-Spengler condensation of adrenaline with formaldehyde | adrenaline + formaldehyde -> H2O + N-methyl-4,6,7-trihydroxy-1,2,3,4-tetrahydroisoquinoline | cytosol | - | - | 8891913
monoamine oxidase (adrenaline) | adrenaline + H2O + O2 -> 3,4-dihydroxymandelaldehyde + H2O2 + methylamine | cytosol | 1.4.3.4 | MAOB or MAOA | -
3,4-Dihydroxymandelaldehyde:NAD+ oxidoreductase | 3,4-dihydroxymandelaldehyde + H2O + NAD+ -> 3,4-dihydroxymandelate + 2 H+ + NADH | cytosol | 1.2.1.5 | ALDH3B1 or ALDH3A1 or ALDH3B2 or ALDH1A3 | 10424772, 11958479, 3466164
S-Adenosyl-L-methionine:catechol O-methyltransferase | 3,4-dihydroxymandelate + SAM <-> H+ + SAH + vanillylmandelate | cytosol | 2.1.1.6 | COMT or LRRC51 | -
3,4-Dihydroxymandelaldehyde:NADP+ oxidoreductase | 3,4-dihydroxymandelaldehyde + H2O + NADP+ -> 3,4-dihydroxymandelate + 2 H+ + NADPH | cytosol | 1.2.1.5 | ALDH3B1 or ALDH3A1 or ALDH3B2 | 11790142, 12604221
3,4-dihydroxyphenylethyleneglycol:NAD+ oxidoreductase | 3,4-dihydroxymandelaldehyde + H+ + NADH <-> 3,4-dihydroxyphenylethyleneglycol + NAD+ | cytosol | 1.1.1.1 | ADHFE1 or ADH6 or ADH1A or ADH7 or ADH5 or ADH4 or ADH1C | -
S-Adenosyl-L-methionine:catechol O-methyltransferase | 3,4-dihydroxyphenylethyleneglycol + SAM -> 3-methoxy-4-hydroxyphenylethyleneglycol + H+ + SAH | cytosol | 2.1.1.6 | COMT or LRRC51 | -
S-Adenosyl-L-methionine:catechol O-methyltransferase | adrenaline + SAM -> H+ + L-metanephrine + SAH | cytosol | 2.1.1.6 | COMT or LRRC51 | -
L-Metanephrine:oxygen oxidoreductase (deaminating) (flavin-containing) | H2O + L-metanephrine + O2 -> 3-methoxy-4-hydroxyphenylglycolaldehyde + H2O2 + methylamine | cytosol | 1.4.3.4 | MAOB or MAOA | -
3-Methoxy-4-hydroxyphenylglycolaldehyde:NAD+ oxidoreductase | 3-methoxy-4-hydroxyphenylglycolaldehyde + H2O + NAD+ -> 2 H+ + NADH + vanillylmandelate | cytosol | 1.2.1.5 | ALDH3B1 or ALDH3A1 or ALDH3B2 | 17379813, 18621017
3-Methoxy-4-hydroxyphenylglycolaldehyde:NADP+ oxidoreductase | 3-methoxy-4-hydroxyphenylglycolaldehyde + H2O + NADP+ -> 2 H+ + NADPH + vanillylmandelate | cytosol | 1.2.1.5 | ALDH3B1 or ALDH3A1 or ALDH3B2 | 17379813, 18621017
adrenaline to adrenochrome conversion | adrenaline + O2 -> adrenochrome + H+ + 2 H2O | cytosol | - | - | -
crystallin zeta (adrenochrome-O-semiquinone) | adrenochrome-O-semiquinone + H+ + NADP+ <-> adrenochrome + NADPH | cytosol | 1.6.5.5 | CRYZ | 9164836
glutathione transferase (5-S-glutathionyl-adrenochrome hydroquinone) | 5-S-glutathionyl-adrenochrome hydroquinone <-> adrenochrome + GSH | cytosol | 2.5.1.18 | MGST1 or GSTO2 or GSTP1 or MGST2 or GSTZ1 or GSTT2B or GSTM1 or GSTM5 or GSTM3 or MGST3 or GSTO1 or HPGDS or GSTM4 or GSTA4 or GSTA3 or GSTA5 or GSTK1 or GSTM2 or GSTA1 or GSTA2 | 9164836, 9038184
glutathione transferase (5-S-glutathionyl-dopamine) | 5-S-glutathionyl-dopamine <-> dopamine-O-quinone + GSH | cytosol | 2.5.1.18 | MGST1 or GSTO2 or GSTP1 or MGST2 or GSTZ1 or GSTT2B or GSTM1 or GSTM5 or GSTM3 or MGST3 or GSTO1 or HPGDS or GSTM4 or GSTA4 or GSTA3 or GSTA5 or GSTK1 or GSTM2 or GSTA1 or GSTA2 | 9164836, 10903891
peroxidase (dopamine-O-quinone) | dopamine-O-quinone + H2O2 -> H+ + 2 H2O + 2,3-Dihydro-1H-Indole-5,6-Dione | cytosol | 1.11.1.7, 1.11.1.8, 1.11.2.2 | MPO or TPO or EPX or LPO | -
crystallin zeta (aminochrome-O-semiquinone) | aminochrome-O-semiquinone + NADP+ <-> 2,3-Dihydro-1H-Indole-5,6-Dione + NADPH | cytosol | 1.6.5.5 | CRYZ | -
glutathione transferase (5-S-glutathionyl-noradrenochrome hydroquinone) | 5-S-glutathionyl-noradrenochrome hydroquinone <-> GSH + noradrenochrome | cytosol | 2.5.1.18 | MGST1 or GSTO2 or GSTP1 or MGST2 or GSTZ1 or GSTT2B or GSTM1 or GSTM5 or GSTM3 or MGST3 or GSTO1 or HPGDS or GSTM4 or GSTA4 or GSTA3 or GSTA5 or GSTK1 or GSTM2 or GSTA1 or GSTA2 | 9038184, 9164836
glutathione transferase (5-S-glutathionyl-L-dopa) | 5-S-glutathionyl-L-dopa <-> GSH + L-dopaquinone | cytosol | 2.5.1.18 | MGST1 or GSTO2 or GSTP1 or MGST2 or GSTZ1 or GSTT2B or GSTM1 or GSTM5 or GSTM3 or MGST3 or GSTO1 or HPGDS or GSTM4 or GSTA4 or GSTA3 or GSTA5 or GSTK1 or GSTM2 or GSTA1 or GSTA2 | 10903891, 10903891, 10903891, 10903891
glutathione transferase (5-S-glutathionyl-dopachrome hydroquinone) | 5-S-glutathionyl-dopachrome hydroquinone <-> GSH + L-dopachrome | cytosol | 2.5.1.18 | MGST1 or GSTO2 or GSTP1 or MGST2 or GSTZ1 or GSTT2B or GSTM1 or GSTM5 or GSTM3 or MGST3 or GSTO1 or HPGDS or GSTM4 or GSTA4 or GSTA3 or GSTA5 or GSTK1 or GSTM2 or GSTA1 or GSTA2 | 10903891
2-carboxy-2,3-dihydro-5,6-dihydroxyindole to L-dopa conversion | 2-carboxy-2,3-dihydro-5,6-dihydroxyindole + L-dopaquinone <-> L-dopa + L-dopachrome | cytosol | - | - | 11744399
catechol O-methyltransferase (L-dopa) | L-dopa + SAM -> 3-O-methyldopa + H+ + SAH | cytosol | 2.1.1.6 | COMT or LRRC51 | 12075857
3,4-Dihydroxy-L-phenylalanine carboxy-lyase | H+ + L-dopa -> CO2 + dopamine | cytosol | 4.1.1.28 | DDC | -
monoamine oxidase (dopamine) | dopamine + H2O + O2 -> 3,4-dihydroxyphenylacetaldehyde + H+ + H2O2 + NH3 | cytosol | 1.4.3.4, 1.4.3.21, 1.4.3.22 | AOC1 or MAOB or AOC3 or AOC2 or MAOA | -
3,4-Dihydroxyphenylacetaldehyde hydro-lyase (adding dopamine) | 3,4-dihydroxyphenylacetaldehyde + dopamine <-> H2O + norlaudanosoline | cytosol | 3.5.99.14 | - | 8891913, 10556560, 8891913, 8891913, 10556560, 10556560
3,4-dihydroxyphenylacetaldehyde:NAD+ oxidoreductase | 3,4-dihydroxyphenylacetaldehyde + H2O + NAD+ -> 3,4-dihydroxyphenylacetate + 2 H+ + NADH | cytosol | 1.2.1.5 | ALDH3B1 or ALDH3A1 or ALDH3B2 | -
S-Adenosyl-L-methionine:catechol O-methyltransferase | 3,4-dihydroxyphenylacetate + SAM -> H+ + homovanillate + SAH | cytosol | 2.1.1.6 | COMT or LRRC51 | -
3,4-Dihydroxyphenylacetaldehyde:NADP+ oxidoreductase | 3,4-dihydroxyphenylacetaldehyde + H2O + NADP+ -> 3,4-dihydroxyphenylacetate + 2 H+ + NADPH | cytosol | 1.2.1.5 | ALDH3B1 or ALDH3A1 or ALDH3B2 | -
S-Adenosyl-L-methionine:catechol O-methyltransferase | dopamine + SAM -> 3-methoxytyramine + H+ + SAH | cytosol | 2.1.1.6 | COMT or LRRC51 | -
3-Methoxytyramine:oxygen oxidoreductase (deaminating) (copper-containing) | 3-methoxytyramine + H2O + O2 -> 3-methoxy-4-hydroxyphenylacetaldehyde + H+ + H2O2 + NH3 | cytosol | 1.4.3.4 | MAOB or MAOA | -
3-Methoxy-4-hydroxyphenylacetaldehyde:NAD+ oxidoreductase | 3-methoxy-4-hydroxyphenylacetaldehyde + H2O + NAD+ -> 2 H+ + homovanillate + NADH | cytosol | 1.2.1.5 | ALDH3B1 or ALDH3A1 or ALDH3B2 or ALDH1A3 | 17379813, 18621017
3-Methoxy-4-hydroxyphenylacetaldehyde:NADP+ oxidoreductase | 3-methoxy-4-hydroxyphenylacetaldehyde + H2O + NADP+ -> 2 H+ + homovanillate + NADPH | cytosol | 1.2.1.5 | ALDH3B1 or ALDH3A1 or ALDH3B2 | 1898068
Pictet-Spengler condensation of dopamine with formaldehyde | dopamine + formaldehyde -> 6,7-dihydroxy-1,2,3,4-tetrahydroisoquinoline + H2O | cytosol | - | - | 8891913
peroxidase (dopamine) | dopamine + H2O2 -> dopamine-O-quinone + 2 H2O | cytosol | 1.11.1.7 | EPX or LPO | 9164836
5-(S-L-cysteinyl)-dopaquinone to 5-S-cysteinyldopa conversion | 5-(S-L-cysteinyl)-dopaquinone + L-dopa <-> 5-S-cysteinyldopa + L-dopaquinone | cytosol | - | - | 10903891, 10903891, 10903891
1,4-benzothiazine-O-quinonimine to 3,4-dihydro-1,4-benzothiazine-3... conversion | 1,4-benzothiazine-O-quinonimine + 5-S-cysteinyldopa <-> 3,4-dihydro-1,4-benzothiazine-3-carboxylate + 5-(S-L-cysteinyl)-dopaquinone | cytosol | - | - | 10490271, 10806337
3,4-dihydro-1,4-benzothiazine-3-carboxylate decarboxylation | 3,4-dihydro-1,4-benzothiazine-3-carboxylate -> benzothiazine + CO2 + H+ | cytosol | - | - | 10806337, 10490271
3,5-dihydroxy-3,4-dihydro-1,4-benzothiazine to benzothiazine conversion | 3,5-dihydroxy-3,4-dihydro-1,4-benzothiazine <-> benzothiazine + H2O | cytosol | - | - | 10806337, 10490271
1,4-benzothiazine-O-quinonimine hydrolysis | 1,4-benzothiazine-O-quinonimine + H+ + H2O <-> 5-(S-L-cysteinyl)-dopaquinone | cytosol | - | - | 10490271, 10806337
2-carboxy-2,3-dihydro-5,6-dihydroxyindole to L-dopaquinone conversion | 2-carboxy-2,3-dihydro-5,6-dihydroxyindole + H+ <-> L-dopaquinone | cytosol | - | - | 11744399
cysteine and L-dopaquinone to 5-S-cysteinyldopa conversion | cysteine + L-dopaquinone -> 5-S-cysteinyldopa | cytosol | - | - | 8931873, 8819121, 8819121, 8931873, 8819121, 8931873
crystallin zeta (L-dopachrome) | L-dopachrome + NADPH <-> dopachrome-O-semiquinone + H+ + NADP+ | cytosol | 1.6.5.5 | CRYZ | 12582999, 10903891, 10903891, 12582999, 10903891, 12582999, 10903891, 12582999
L-Dopachrome delta7-delta2-isomerase | L-dopachrome -> 5,6-dihydroxyindole-2-carboxylate | cytosol | 5.3.3.12 | DCT | -
tyrosinase (5,6-dihydroxyindole-2-carboxylate) | 5,6-dihydroxyindole-2-carboxylate + O2 -> 5,6-indolequinone-2-carboxylate + H2O2 | cytosol | 1.1.3.-, 1.14.18.1 | TYR or TYRP1 | 11171088, 11171088
crystallin zeta (noradrenochrome-O-semiquinone) | H+ + NADP+ + noradrenochrome-O-semiquinone <-> NADPH + noradrenochrome | cytosol | 1.6.5.5 | CRYZ | 9164836
S-Adenosyl-L-methionine:catechol O-methyltransferase | noradrenaline + SAM -> H+ + normetanephrine + SAH | cytosol | 2.1.1.6 | COMT or LRRC51 | -
L-Normetanephrine:oxygen oxidoreductase (deaminating) (copper-containing) | H2O + normetanephrine + O2 -> 3-methoxy-4-hydroxyphenylglycolaldehyde + H+ + H2O2 + NH3 | cytosol | 1.4.3.4 | MAOB or MAOA | -
monoamine oxidase (noradrenaline) | H2O + noradrenaline + O2 -> 3,4-dihydroxymandelaldehyde + H+ + H2O2 + NH3 | cytosol | 1.4.3.4 | MAOB or MAOA | -
noradrenaline to noradrenochrome conversion | noradrenaline -> 5 H+ + noradrenochrome | cytosol | - | - | -
catechol O-methyltransferase (salsolinol) | salsolinol + SAM -> H+ + SAH + salsoline | cytosol | 2.1.1.6 | COMT or LRRC51 | 8891913, 10556560, 8891913, 10556560, 10556560, 8891913, 8891913, 10556560
catechol O-methyltransferase (salsolinol) | salsolinol + SAM -> H+ + N-methylsalsolinol + SAH | cytosol | 2.1.1.6 | COMT or LRRC51 | 10556560, 8891913, 10556560, 8891913, 10556560, 8891913, 10556560, 8891913
catechol O-methyltransferase (salsolinol-1-carboxylate) | salsolinol-1-carboxylate + SAM -> H+ + SAH + salsoline-1-carboxylate | cytosol | 2.1.1.6 | COMT or LRRC51 | 8891913, 10556560, 10556560, 8891913, 10556560, 10556560, 8891913, 8891913
dopa decarboxylase (salsolinol-1-carboxylate) | salsolinol-1-carboxylate -> 1,2-dehydrosalsolinol + CO2 + 2 H+ | cytosol | 4.1.1.28 | DDC | 10556560, 8891913, 10556560, 8891913, 10556560, 8891913, 10556560, 8891913
4-hydroxy-3-nitrophenylacetate to 4-hydroxyphenylacetate conversion | 4-hydroxy-3-nitrophenylacetate + 2 H+ <-> 4-hydroxyphenylacetate + nitrite | cytosol | - | - | 9586954
glucuronosyltransferase (3,5,3-triiodo-L-thyronine-beta-D-glucuronoside) | 3,5,3-triiodo-L-thyronine-beta-D-glucuronoside + H+ + UDP <-> triiodothyronine + UDP-glucuronate | cytosol | 2.4.1.17 | UGT2B10 or UGT2A3 or UGT2B28 or UGT3A1 or UGT2B4 or UGT1A6 or UGT3A2 or UGT2B7 or UGT2A1 or UGT2B15 or UGT2B17 or UGT2B11 or UGT1A5 or UGT1A9 or UGT1A1 or UGT1A8 or UGT1A10 or UGT1A3 or UGT1A7 or UGT1A4 | 7263841, 8405382
thyroxine 5'-deiodinase (3,3-diiodo-L-thyronine) | 3,3-diiodo-L-thyronine + iodide + NADP+ <-> NADPH + triiodothyronine | cytosol | 1.21.99.4, 1.21.99.3 | DIO3 or DIO2 or DIO1 | -
thyroxine 5'-deiodinase (3,5-diiodo-L-thyronine) | 3,5-diiodo-L-thyronine + iodide + NADP+ <-> NADPH + triiodothyronine | cytosol | 1.21.99.4 | DIO2 or DIO1 | -
3,3',5-triiodo-L-thyronine,iodide:acceptor oxidoreductase (iodinating) | iodide + NADP+ + triiodothyronine <-> NADPH + thyroxine | cytosol | 1.21.99.4 | DIO2 or DIO1 | -
glucuronosyltransferase (3,5,3,5-tetraiodo-L-thyronine-beta-D-glucuronoside) | 3,5,3,5-tetraiodo-L-thyronine-beta-D-glucuronoside + H+ + UDP <-> thyroxine + UDP-glucuronate | cytosol | 2.4.1.17 | UGT2B10 or UGT2A3 or UGT2B28 or UGT3A1 or UGT2B4 or UGT1A6 or UGT3A2 or UGT2B7 or UGT2A1 or UGT2B15 or UGT2B17 or UGT2B11 or UGT1A5 or UGT1A9 or UGT1A1 or UGT1A8 or UGT1A10 or UGT1A3 or UGT1A7 or UGT1A4 | 7263841, 8405382
glucuronosyltransferase (3,3-diiodo-L-thyronine) | 3,3-diiodo-L-thyronine + UDP-glucuronate -> 3,3-diiodo-L-thyronine-beta-D-glucuronoside + H+ + UDP | cytosol | 2.4.1.17 | UGT2B10 or UGT2A3 or UGT2B28 or UGT3A1 or UGT2B4 or UGT1A6 or UGT3A2 or UGT2B7 or UGT2A1 or UGT2B15 or UGT2B17 or UGT2B11 or UGT1A5 or UGT1A9 or UGT1A1 or UGT1A8 or UGT1A10 or UGT1A3 or UGT1A7 or UGT1A4 | 7263841
glucuronosyltransferase (3,3,5-triiodo-L-thyronine-beta-D-glucuronoside) | 3,3,5-triiodo-L-thyronine-beta-D-glucuronoside + H+ + UDP <-> reverse triiodthyronine + UDP-glucuronate | cytosol | 2.4.1.17 | UGT2B10 or UGT2A3 or UGT2B28 or UGT3A1 or UGT2B4 or UGT1A6 or UGT3A2 or UGT2B7 or UGT2A1 or UGT2B15 or UGT2B17 or UGT2B11 or UGT1A5 or UGT1A9 or UGT1A1 or UGT1A8 or UGT1A10 or UGT1A3 or UGT1A7 or UGT1A4 | 1339448, 7263841, 8405382
thyroxine 5'-deiodinase (3,3-diiodo-L-thyronine) | 3,3-diiodo-L-thyronine + iodide + NADP+ <-> NADPH + reverse triiodthyronine | cytosol | 1.21.99.4 | DIO2 or DIO1 | -
sulfotransferase (PAPS) | PAPS + reverse triiodthyronine -> 3,5,3-triiodothyronine-4-sulfate + H+ + PAP | cytosol | 2.8.2.- | SULT1B1 or SULT1C2 | 10199779, 9463486, 8767510, 11397879, 12039030
steroid sulfatase (3,5,3-triiodothyronine-4-sulfate) | 3,5,3-triiodothyronine-4-sulfate + H2O -> H+ + reverse triiodthyronine + sulfate | cytosol | 3.1.6.2 | STS | 3988241, 8767510, 2765556, 7263841, 11861502
glucuronosyltransferase (3,5-diiodo-L-thyronine-beta-D-glucuronoside) | 3,5-diiodo-L-thyronine-beta-D-glucuronoside + H+ + UDP <-> 3,5-diiodo-L-thyronine + UDP-glucuronate | cytosol | 2.4.1.17 | UGT2B10 or UGT2A3 or UGT2B28 or UGT3A1 or UGT2B4 or UGT1A6 or UGT3A2 or UGT2B7 or UGT2A1 or UGT2B15 or UGT2B17 or UGT2B11 or UGT1A5 or UGT1A9 or UGT1A1 or UGT1A8 or UGT1A10 or UGT1A3 or UGT1A7 or UGT1A4 | 3988241, 7263841, 8333863
sulfotransferase (3,5-diiodo-L-thyronine) | 3,5-diiodo-L-thyronine + PAPS -> 3,5-diiodo-L-thyronine-4-O-sulfate + H+ + PAP | cytosol | 2.8.2.- | SULT1B1 or SULT1C2 | 10199779, 9463486, 8767510, 11397879, 12039030
steroid sulfatase (3,5-diiodo-L-thyronine-4-O-sulfate) | 3,5-diiodo-L-thyronine-4-O-sulfate + H2O -> 3,5-diiodo-L-thyronine + H+ + sulfate | cytosol | 3.1.6.2 | STS | 3988241, 8767510, 2765556, 7263841, 11861502
thyroxine 5'-deiodinase (3,5-diiodo-L-thyronine) | 3,5-diiodo-L-thyronine + NADPH <-> 3-monoiodo-L-thyronine + iodide + NADP+ | cytosol | 1.21.99.4 | DIO2 or DIO1 | -
sulfotransferase (3-monoiodo-L-thyronine) | 3-monoiodo-L-thyronine + PAPS -> 3-monoiodo-L-thyronine-4-O-sulfate + H+ + PAP | cytosol | 2.8.2.- | SULT1B1 or SULT1C2 | 10199779, 9463486, 8767510, 11397879, 12039030
steroid sulfatase (3-monoiodo-L-thyronine-4-O-sulfate) | 3-monoiodo-L-thyronine-4-O-sulfate + H2O -> 3-monoiodo-L-thyronine + H+ + sulfate | cytosol | 3.1.6.2 | STS | 3988241, 8767510, 2765556, 7263841, 11861502
N,N-dimethylindoliumolate to N,N-dimethyldopaminequinone conversion | 2 H+ + N,N-dimethylindoliumolate <-> N,N-dimethyldopaminequinone | cytosol | - | - | 10620346
glucuronosyltransferase (3,3-diiodo-L-thyronine) | 3,3-diiodo-L-thyronine + UDP-glucuronate -> 3,3-diiodo-L-thyronine-beta-D-glucuronoside + H+ + UDP | endoplasmic reticulum | 2.4.1.17 | UGT2B10 or UGT2A3 or UGT2B28 or UGT3A1 or UGT2B4 or UGT1A6 or UGT3A2 or UGT2B7 or UGT2A1 or UGT2B15 or UGT2B17 or UGT2B11 or UGT1A5 or UGT1A9 or UGT1A1 or UGT1A8 or UGT1A10 or UGT1A3 or UGT1A7 or UGT1A4 | 7263841
glucuronosyltransferase (3,5-diiodo-L-thyronine) | 3,5-diiodo-L-thyronine + UDP-glucuronate -> 3,5-diiodo-L-thyronine-beta-D-glucuronoside + H+ + UDP | endoplasmic reticulum | 2.4.1.17 | UGT2B10 or UGT2A3 or UGT2B28 or UGT3A1 or UGT2B4 or UGT1A6 or UGT3A2 or UGT2B7 or UGT2A1 or UGT2B15 or UGT2B17 or UGT2B11 or UGT1A5 or UGT1A9 or UGT1A1 or UGT1A8 or UGT1A10 or UGT1A3 or UGT1A7 or UGT1A4 | 3988241, 7263841, 8333863
thyroxine 5'-deiodinase (3,5-diiodo-L-thyronine) | 3,5-diiodo-L-thyronine + NADPH <-> 3-monoiodo-L-thyronine + iodide + NADP+ | endoplasmic reticulum | 1.21.99.4 | DIO2 or DIO1 | -
thyroxine 5'-deiodinase (3,3-diiodo-L-thyronine) | 3,3-diiodo-L-thyronine + iodide + NADP+ <-> NADPH + triiodothyronine | endoplasmic reticulum | 1.21.99.4, 1.21.99.3 | DIO3 or DIO2 or DIO1 | -
glucuronosyltransferase (triiodothyronine) | triiodothyronine + UDP-glucuronate -> 3,5,3-triiodo-L-thyronine-beta-D-glucuronoside + H+ + UDP | endoplasmic reticulum | 2.4.1.17 | UGT2B10 or UGT2A3 or UGT2B28 or UGT3A1 or UGT2B4 or UGT1A6 or UGT3A2 or UGT2B7 or UGT2A1 or UGT2B15 or UGT2B17 or UGT2B11 or UGT1A5 or UGT1A9 or UGT1A1 or UGT1A8 or UGT1A10 or UGT1A3 or UGT1A7 or UGT1A4 | 7263841, 8405382
thyroxine 5'-deiodinase (3,5-diiodo-L-thyronine) | 3,5-diiodo-L-thyronine + iodide + NADP+ <-> NADPH + triiodothyronine | endoplasmic reticulum | 1.21.99.4 | DIO2 or DIO1 | -
3,3',5-triiodo-L-thyronine,iodide:acceptor oxidoreductase (iodinating) | iodide + NADP+ + triiodothyronine <-> NADPH + thyroxine | endoplasmic reticulum | 1.21.99.4 | DIO2 or DIO1 | -
glucuronosyltransferase (thyroxine) | thyroxine + UDP-glucuronate -> 3,5,3,5-tetraiodo-L-thyronine-beta-D-glucuronoside + H+ + UDP | endoplasmic reticulum | 2.4.1.17 | UGT2B10 or UGT2A3 or UGT2B28 or UGT3A1 or UGT2B4 or UGT1A6 or UGT3A2 or UGT2B7 or UGT2A1 or UGT2B15 or UGT2B17 or UGT2B11 or UGT1A5 or UGT1A9 or UGT1A1 or UGT1A8 or UGT1A10 or UGT1A3 or UGT1A7 or UGT1A4 | 7263841, 8405382
thyroxine 5'-deiodinase (3,3-diiodo-L-thyronine) | 3,3-diiodo-L-thyronine + iodide + NADP+ <-> NADPH + reverse triiodthyronine | endoplasmic reticulum | 1.21.99.4 | DIO2 or DIO1 | -
glucuronosyltransferase (reverse triiodthyronine) | reverse triiodthyronine + UDP-glucuronate -> 3,3,5-triiodo-L-thyronine-beta-D-glucuronoside + H+ + UDP | endoplasmic reticulum | 2.4.1.17 | UGT2B10 or UGT2A3 or UGT2B28 or UGT3A1 or UGT2B4 or UGT1A6 or UGT3A2 or UGT2B7 or UGT2A1 or UGT2B15 or UGT2B17 or UGT2B11 or UGT1A5 or UGT1A9 or UGT1A1 or UGT1A8 or UGT1A10 or UGT1A3 or UGT1A7 or UGT1A4 | 1339448, 7263841, 8405382
L-phenylalanine:oxygen 2-oxidoreductase (decarboxylating) | O2 + phenylalanine -> 2-phenylacetamide + CO2 + H2O | cytosol | 1.11.1.7 | EPX | -
2-phenylacetamide amidohydrolase | 2-phenylacetamide + H2O -> H+ + NH3 + phenylacetate | cytosol | 3.5.1.4 | FAAH2 | -
Phenylacetate:CoA ligase | ATP + CoA + phenylacetate -> AMP + phenylacetyl-CoA + PPi | cytosol | - | - | -
Phenylacetyl-CoA:L-glutamine alpha-N-phenylacetyltransferase | glutamine + phenylacetyl-CoA -> CoA + phenylacetylglutamine | cytosol | - | - | -
phenylacetyl-CoA:glycine N-phenylacetyltransferase | glycine + phenylacetyl-CoA -> CoA + H+ + phenylacetylglycine | cytosol | 2.3.1.13 | GLYAT | -
L-phenylalanine,tetrahydrobiopterin:oxygen oxidoreductase(4-hydroxylating) | O2 + phenylalanine + tetrahydrobiopterin -> 4alpha-hydroxytetrahydrobiopterin + tyrosine | cytosol | 1.14.16.1 | PAH | -
L-Tyrosine,tetrahydrobiopterin:oxygen oxidoreductase (3-hydroxylating) | O2 + tetrahydrobiopterin + tyrosine -> dihydrobiopterin + H2O + L-dopa | cytosol | 1.14.16.2 | TH | -
L-Tyrosine:oxygen oxidoreductase | 2 H+ + O2 + tyrosine -> H2O + L-dopa | cytosol | 1.14.18.1 | TYR | -
L-tyrosine:2-oxoglutarate aminotransferase | AKG + tyrosine -> 4-hydroxyphenylpyruvate + glutamate | cytosol | 2.6.1.1, 2.6.1.5, 2.6.1.57 | GOT1 or GOT2 or TAT | 15865, 3207426, 4396841, 7719646, 7999802
3-(4-Hydroxyphenyl)pyruvate keto-enol-isomerase | 4-hydroxyphenylpyruvate -> 2-hydroxy-3-(4-hydroxyphenyl)propenoate | cytosol | 5.3.2.1 | MIF | -
4-Hydroxyphenylpyruvate:oxygen oxidoreductase (hydroxylating,decarboxylating) | 4-hydroxyphenylpyruvate + O2 -> CO2 + homogentisate | cytosol | 1.13.11.27 | HPD | 2014797, 3037254, 4627454
Homogentisate:oxygen 1,2-oxidoreductase (decyclizing) | homogentisate + O2 -> 4-maleylacetoacetate + H+ | cytosol | 1.13.11.5 | HGD | 7705358, 9244427
4-Maleylacetoacetate cis-trans-isomerase | 4-maleylacetoacetate -> fumarylacetoacetate | cytosol | 5.2.1.2 | GSTZ1 | -
4-fumarylacetoacetate fumarylhydrolase | fumarylacetoacetate + H2O -> acetoacetate + fumarate + H+ | cytosol | 3.7.1.2 | FAH | 8364576
aromatic 2-oxoacid reductase (4-hydroxyphenylpyruvate) | 4-hydroxyphenylpyruvate + H+ + NADH -> 4-hydroxyphenyllactate + NAD+ | cytosol | 1.1.1.110, 1.1.1.237 | - | -
3-(4-hydroxyphenyl)lactate hydro-lyase (4-coumarate-forming) | 4-hydroxyphenyllactate -> 4-coumarate + H2O | cytosol | - | - | -
4-Coumarate:CoA ligase (AMP-forming) | 4-coumarate + ATP + CoA -> 4-coumaroyl-CoA + AMP + PPi | cytosol | 6.2.1.12 | - | -
4-coumaroyl-CoA oxidation | 4-coumaroyl-CoA + CoA + H2O + NAD+ -> 4-hydroxybenzoyl-CoA + acetyl-CoA + H+ + NADH | cytosol | - | - | -
4-Hydroxybenzoyl-CoA hydrolase | 4-hydroxybenzoyl-CoA + H2O -> 4-hydroxybenzoate + CoA + H+ | cytosol | 3.1.2.23 | - | -
L-Tyrosine:oxygen oxidoreductase (deaminating) | H2O + O2 + tyrosine -> 4-hydroxyphenylpyruvate + H+ + H2O2 + NH3 | cytosol | 1.4.3.2 | IL4I1 | 15865, 3207426, 4396841, 7719646, 7999802
L-tyrosine carboxy-lyase (tyramine-forming) | H+ + tyrosine -> CO2 + tyramine | cytosol | 4.1.1.28 | DDC | -
S-Adenosyl-L-methionine:tyramine N-methyltransferase | SAM + tyramine -> H+ + N-methyltyramine + SAH | cytosol | 2.1.1.49, 2.1.1.6 | COMT or LRRC51 or INMT | 9813302, 10552930
N-methyltyramine to hordenine conversion | N-methyltyramine + SAM -> H+ + hordenine + SAH | cytosol | 2.1.1.- | - | -
tyrosinase (hordenine) | hordenine + O2 -> H2O + N,N-dimethyldopaminequinone | cytosol | 1.14.18.1 | TYR | 10620346
tyramine:oxygen oxidoreductase(deaminating)(flavin-containing) | H2O + O2 + tyramine -> 4-hydroxyphenylacetaldehyde + H+ + H2O2 + NH3 | cytosol | 1.4.3.4, 1.4.3.21 | AOC1 or MAOB or AOC3 or AOC2 or MAOA | -
4-hydroxyphenylacetaldehyde:NAD+ oxidoreductase | 4-hydroxyphenylacetaldehyde + H2O + NAD+ -> 4-hydroxyphenylacetate + 2 H+ + NADH | cytosol | 1.2.1.5 | ALDH3B1 or ALDH3A1 or ALDH3B2 or ALDH1A3 | -
4-Hydroxyphenylacetaldehyde:NADP+ oxidoreductase | 4-hydroxyphenylacetaldehyde + H2O + NADP+ -> 4-hydroxyphenylacetate + 2 H+ + NADPH | cytosol | 1.2.1.5 | ALDH3B1 or ALDH3A1 or ALDH3B2 | -
L-Tyrosine,L-dopa:oxygen oxidoreductase | O2 + tyrosine -> H2O + L-dopaquinone | cytosol | 1.14.18.1 | TYR | -
3,3-diiodo-L-thyronine sulfation | 3,3-diiodo-L-thyronine + PAPS -> 3,3-diiodo-L-thyronine-4-O-sulfate + H+ + PAP | cytosol | 2.8.2.- | NDST1 or UST or CHST10 or SULT4A1 or CHST7 or HS2ST1 or CHST9 or GAL3ST2 or NDST3 or SULT1B1 or HS6ST3 or GAL3ST4 or SULT1C4 or SULT1C2 | 10199779, 9463486, 8767510, 11397879, 12039030
steroid sulfatase (3,3-diiodo-L-thyronine-4-O-sulfate) | 3,3-diiodo-L-thyronine-4-O-sulfate + H2O -> 3,3-diiodo-L-thyronine + H+ + sulfate | cytosol | 3.1.6.2 | STS | 8767510, 2765556, 7263841, 11861502, 3988241

Subsystem: Phenylalanine, tyrosine and tryptophan biosynthesis